# Ubiquinone and other terpenoid-quinone biosynthesis - Rhodovulum sp. HP10
KEGG pathway rhov00130
Organism: Rhodovulum sp. HP10 (Prokaryotes > Bacteria > Alphaproteobacteria > Rhodovulum)
The steps and any description are KEGG's general ones. This genome's genes are matched to them by orthology.
Class: Metabolism > Metabolism of cofactors and vitamins

[Ubiquinone biosynthesis, O2-independent, prokaryotes, chorismate (+ polyprenyl-PP) => ubiquinol (module M00989, partly present)]
(1) Chorismate <=> 4-Hydroxybenzoate. Reaction R01302. No gene is listed for this step.
(2) 4-Hydroxybenzoate + all-trans-Polyprenyl diphosphate => 4-Hydroxy-3-polyprenylbenzoate. all-trans-Polyprenyl diphosphate + 4-Hydroxybenzoate <=> 4-Hydroxy-3-polyprenylbenzoate + Diphosphate (R05000, EC 2.5.1.39). Catalysed by 4-hydroxybenzoate polyprenyltransferase: ubiA (ACK8CO_15050).
(3) 4-Hydroxy-3-polyprenylbenzoate => 2-Polyprenylphenol. Reaction R04985. No gene is listed for this step.
(4) 2-Polyprenylphenol => 2-Polyprenyl-6-hydroxyphenol. 2-Polyprenylphenol + Prephenate + Acceptor <=> 2-Polyprenyl-6-hydroxyphenol + Phenylpyruvate + CO2 + Reduced acceptor (R13439, EC 1.97.1.15). Catalysed by 2-(all-trans-polyprenyl)phenol 6-hydroxylase (prephenate) UbiU: ubiU (ACK8CO_14955); 2-(all-trans-polyprenyl)phenol 6-hydroxylase (prephenate) UbiV: ubiV (ACK8CO_14960).
(5) 2-Polyprenyl-6-hydroxyphenol => 2-Polyprenyl-6-methoxyphenol. 2-Polyprenyl-6-hydroxyphenol + S-Adenosyl-L-methionine <=> 2-Polyprenyl-6-methoxyphenol + S-Adenosyl-L-homocysteine (R08769, EC 2.1.1.222). Catalysed by 2-polyprenyl-6-hydroxyphenyl methylase / 3-demethylubiquinone-9 3-methyltransferase: ubiG (ACK8CO_09215).
(6) 2-Polyprenyl-6-methoxyphenol => 2-Methoxy-6-all-trans-polyprenyl-1,4-benzoquinol. 2-Polyprenyl-6-methoxyphenol + Prephenate + Acceptor <=> 2-Methoxy-6-all-trans-polyprenyl-1,4-benzoquinol + Phenylpyruvate + CO2 + Reduced acceptor (R13440, EC 1.97.1.15). Catalysed by 2-(all-trans-polyprenyl)phenol 6-hydroxylase (prephenate) UbiU: ubiU; 2-(all-trans-polyprenyl)phenol 6-hydroxylase (prephenate) UbiV: ubiV.
(7) 2-Methoxy-6-all-trans-polyprenyl-1,4-benzoquinol => 5-Methoxy-2-methyl-3-(all-trans-polyprenyl)benzene-1,4-diol. S-Adenosyl-L-methionine + 2-Methoxy-6-all-trans-polyprenyl-1,4-benzoquinol <=> S-Adenosyl-L-homocysteine + 5-Methoxy-2-methyl-3-(all-trans-polyprenyl)benzene-1,4-diol (R09737, EC 2.1.1.201). Catalysed by demethylmenaquinone methyltransferase / 2-methoxy-6-polyprenyl-1,4-benzoquinol methylase: ubiE (ACK8CO_11945).
(8) 5-Methoxy-2-methyl-3-(all-trans-polyprenyl)benzene-1,4-diol => 3-Demethylubiquinol. 5-Methoxy-2-methyl-3-(all-trans-polyprenyl)benzene-1,4-diol + Prephenate + Acceptor <=> 3-Demethylubiquinol + Phenylpyruvate + CO2 + Reduced acceptor (R13441, EC 1.97.1.15). Catalysed by 2-(all-trans-polyprenyl)phenol 6-hydroxylase (prephenate) UbiU: ubiU; 2-(all-trans-polyprenyl)phenol 6-hydroxylase (prephenate) UbiV: ubiV.
(9) 3-Demethylubiquinol => Ubiquinol. S-Adenosyl-L-methionine + 3-Demethylubiquinol <=> S-Adenosyl-L-homocysteine + Ubiquinol (R12657, EC 2.1.1.64). Catalysed by 2-polyprenyl-6-hydroxyphenyl methylase / 3-demethylubiquinone-9 3-methyltransferase: ubiG.

[Further reactions]
Chorismate <=> Isochorismate (R01717, EC 5.4.4.2). Catalysed by isochorismate synthase: ACK8CO_11520.
Demethylmenaquinol => Menaquinol. Demethylmenaquinol + S-Adenosyl-L-methionine <=> Menaquinol + S-Adenosyl-L-homocysteine (R09736, EC 2.1.1.163). Catalysed by demethylmenaquinone methyltransferase / 2-methoxy-6-polyprenyl-1,4-benzoquinol methylase: ubiE.
2-Polyprenyl-6-methoxyphenol => 2-Methoxy-6-all-trans-polyprenyl-1,4-benzoquinol. 2-Polyprenyl-6-methoxyphenol + Oxygen <=> 2-Methoxy-6-all-trans-polyprenyl-1,4-benzoquinol + H2O (R12658, EC 1.14.13.-). Catalysed by 2-octaprenyl-6-methoxyphenol hydroxylase: ACK8CO_07180, ACK8CO_14880.
Phylloquinone => Phylloquinol. Phylloquinone + NADH + H+ <=> Phylloquinol + NAD+ (R03816, EC 1.6.5.2). Catalysed by NAD(P)H dehydrogenase (quinone): wrbA (ACK8CO_15555).
Menaquinone => Menaquinol. Menaquinone + H+ + NADH <=> Menaquinol + NAD+ (R02964, EC 1.6.5.2). Catalysed by NAD(P)H dehydrogenase (quinone): wrbA.
2-Polyprenyl-6-methoxyphenol + Oxygen <=> 2-Polyprenyl-6-methoxy-1,4-benzoquinone + H2O (R08773, EC 1.14.13.-). Catalysed by 2-octaprenyl-6-methoxyphenol hydroxylase: ACK8CO_07180, ACK8CO_14880.
2-Polyprenyl-6-methoxy-1,4-benzoquinone + S-Adenosyl-L-methionine <=> 2-Polyprenyl-3-methyl-6-methoxy-1,4-benzoquinone + S-Adenosyl-L-homocysteine (R08774). Catalysed by demethylmenaquinone methyltransferase / 2-methoxy-6-polyprenyl-1,4-benzoquinol methylase: ubiE.

[Other genes on the map]
ubiT (ACK8CO_14950): (GenBank) ubiquinone anaerobic biosynthesis accessory factor UbiT [K24843]
